# Carotenoid biosynthesis - Brucella melitensis NI
KEGG pathway bmw00906
Organism: Brucella melitensis NI (Prokaryotes > Bacteria > Alphaproteobacteria > Brucella)
Derived from the reference map by orthology, which does not show that the pathway is active here.
Class: Metabolism > Metabolism of terpenoids and polyketides

## Reactions
* Geranylgeranyl diphosphate => Prephytoene diphosphate. 2 Geranylgeranyl diphosphate <=> Diphosphate + Prephytoene diphosphate (R02065, EC 2.5.1.32). Catalysed by 15-cis-phytoene synthase: BMNI_I0880.
* Prephytoene diphosphate => 15-cis-Phytoene. Prephytoene diphosphate <=> Diphosphate + 15-cis-Phytoene (R04218, EC 2.5.1.32). Catalysed by 15-cis-phytoene synthase: BMNI_I0880.
* Prephytoene diphosphate => 15-cis-Phytoene. Prephytoene diphosphate <=> all-trans-Phytoene + Diphosphate (R07270, EC 2.5.1.32). Catalysed by 15-cis-phytoene synthase: BMNI_I0880.
